AGORA2 Salmonella enterica subsp enterica serovar Gallinarum str 9184: genome-scale metabolic model of Salmonella enterica subsp enterica serovar Gallinarum str 9184 (version 2.01)
AGORA2 reconstructs the metabolism of human-associated microbes: drafts from KBase/ModelSEED refined with the DEMETER pipeline (Heinken et al. 2023, PMID 36658342).

The model has 2365 reactions, 2141 metabolites and 1432 genes. Metabolites by compartment: cytosol 1719, extracellular space 211, periplasm 211.

Subsystems (reactions, genes):
- Transport, periplasmatic: 441, 0
- Exchange/demand reaction: 229, 110
- Glycerophospholipid metabolism: 203, 67
- Fatty acid synthesis: 131, 11
- Nucleotide interconversion: 85, 69
- Arginine and proline metabolism: 45, 70
- Xenobiotics metabolism: 45, 40
- Glycolysis/gluconeogenesis: 38, 61
- Cell wall biosynthesis: 38, 37
- Vitamin B12 metabolism: 36, 31
- Valine, leucine, and isoleucine metabolism: 34, 36
- Reactions with no subsystem: 34, 24
- Pentose phosphate pathway: 32, 53
- Pyruvate metabolism: 31, 61
- Lipopolysaccharide biosynthesis: 30, 30
- Methionine and cysteine metabolism: 29, 38
- Pentose and glucuronate interconversions: 28, 54
- Folate metabolism: 28, 30
- Fructose and mannose metabolism: 28, 53
- Tyrosine metabolism: 23, 36
- Ubiquinone and other terpenoid-quinone biosynthesis: 23, 19
- Citric acid cycle: 23, 38
- Pyrimidine synthesis: 23, 20
- Lysine metabolism: 22, 24
- Glycine, serine, alanine, and threonine metabolism: 22, 43
- Starch and sucrose metabolism: 22, 25
- Flavonoid, isoflavonoid, and polyphenol metabolism: 22, 17
- Fatty acid oxidation: 21, 18
- Phenylalanine metabolism: 20, 33
- Biotin metabolism: 19, 13
- Aminosugar metabolism: 19, 31
- NAD metabolism: 19, 29
- Histidine metabolism: 19, 27
- Terpenoid backbone biosynthesis: 19, 18
- Peptide metabolism: 18, 9
- Purine catabolism: 17, 23
- Miscellaneous: 17, 29
- Propanoate metabolism: 16, 34
- Pyrimidine catabolism: 16, 19
- Tryptophan metabolism: 16, 23
- Vitamin B6 metabolism: 15, 24
- Vitamin B2 metabolism: 15, 17
- Glyoxylate and dicarboxylate metabolism: 14, 35
- Thiamine metabolism: 14, 21
- CoA synthesis: 13, 12
- Glutathione metabolism: 13, 24
- Sulfur metabolism: 13, 21
- Purine synthesis: 13, 14
- Butanoate metabolism: 12, 11
- Drug metabolism: 12, 4
- Alanine and aspartate metabolism: 12, 21
- Glutamate metabolism: 12, 20
- Galactose metabolism: 12, 20
- Inositol phosphate metabolism: 12, 13
- Beta-alanine metabolism: 9, 16
- Aminobenzoate degradation: 9, 11
- Heme synthesis: 9, 11
- Urea cycle: 8, 19
- Sphingolipid metabolism: 8, 7
- Ascorbate and aldarate metabolism: 7, 13
- N-glycan degradation: 7, 8
- Others: 7, 10
- Plant polysaccharide degradation: 6, 4
- Nucleotide sugar metabolism: 6, 15
- Unassigned: 6, 19
- Methane metabolism: 5, 5
- Cholesterol metabolism: 5, 7
- O-glycan degradation: 5, 4
- Naphthalene degradation: 5, 3
- Nucleotide salvage pathway: 4, 6
- Phenylpropanoid biosynthesis: 4, 2
- Steroid metabolism: 4, 6
- Squalene and cholesterol synthesis: 4, 6
- Geraniol degradation: 4, 8
- Nitrogen metabolism: 4, 4
- Vitamin A metabolism: 4, 10
- Zeatin biosynthesis: 3, 3
- Fluorobenzoate degradation: 3, 1
- Tetrahydrobiopterin metabolism: 3, 2
- Primary amine metabolism: 3, 3
- Bile acid metabolism: 3, 2
- Fatty acid biosynthesis: 3, 2
- Taurine and hypotaurine metabolism: 3, 8
- Selenoamino acid metabolism: 3, 4
- ROS detoxification: 3, 9
- Polycyclic aromatic hydrocarbon degradation: 2, 1
- Toluene degradation: 2, 3
- Atrazine degradation: 2, 2
- Benzoate degradation: 2, 2
- Oxidative phosphorylation: 2, 4
- Biosynthesis of siderophore group nonribosomal peptides: 2, 3
- Nicotine degradation: 2, 2
- tRNA Charging: 2, 3
- Xylene degradation: 2, 1
- Histone phosphorylation: 2, 5
- Limonene and pinene degradation: 2, 2
- CoA catabolism: 2, 3
- Isoquinoline alkaloid biosynthesis: 2, 2
- Carbon fixation pathways in prokaryotes: 1, 4
- alpha-Linolenic acid metabolism: 1, 1
- Glycine, serine and threonine metabolism: 1, 1
- Phosphonate and phosphinate metabolism: 1, 1
- Ether lipid metabolism: 1, 1
- Heparan sulfate degradation: 1, 1
- Transport, extracellular: 1, 0
- C5-branched dibasic acid metabolism: 1, 2
- Arachidonic acid metabolism: 1, 2
- Alkaloid synthesis: 1, 1
- Chloroalkane and chloroalkene degradation: 1, 1
- D-Arginine and D-ornithine metabolism: 1, 2
- Oxalate metabolism: 1, 2
- Cyanoamino acid metabolism: 1, 4
- Aminophosphonate metabolism: 1, 2
- Lipoate metabolism: 1, 2
- Phosphatidylinositol phosphate metabolism: 1, 1
- Carbon fixation in photosynthetic organisms: 1, 1
- Bile acid synthesis: 1, 6